C_beijerinckii_791 (DriesClose/Validation-PaRMMoSaHN): UDP-N-acetyl-D-galactosamine biosynthesis III
Organism: an organism or community that the file does not name
6 reactions and 2 genes.

1. D-glucose-6-phosphate aldose-ketose-isomerase, EC 5.3.1.9
   D-glucose-6-phosphate <=> D-fructose-6-phosphate  (cytosol)
   Genes: HFBJIN_01820
   KEGG R00771; MetaNetX MNXR106678

2. L-glutamine:D-fructose-6-phosphate isomerase (deaminating), EC 2.6.1.16, 5.3.1.19
   L-Glutamine + D-fructose-6-phosphate <=> L-Glutamate + D-Glucosamine phosphate  (cytosol)
   Genes: HFBJIN_01390
   KEGG R00768; MetaNetX MNXR106675

3. L-glutamine:D-fructose-6-phosphate isomerase (deaminating), EC 2.6.1.16, 5.3.1.19
   L-Glutamine + 6-O-phosphonato-beta-D-fructofuranose <=> L-Glutamate + D-Glucosamine phosphate  (cytosol)
   Genes: HFBJIN_01390

4. beta-D-Glucose 6-phosphate ketol-isomerase, EC 5.3.1.9
   beta-D-Glucose 6-phosphate <=> D-fructose-6-phosphate  (cytosol)
   Genes: HFBJIN_01820

5. alpha-D-Glucose 6-phosphate ketol-isomerase, EC 5.3.1.9
   D-glucose-6-phosphate <=> beta-D-Glucose 6-phosphate  (cytosol)
   Genes: HFBJIN_01820

6. alpha-D-Glucose 6-phosphate ketol-isomerase, EC 5.3.1.9
   6-O-phosphonato-alpha-D-glucopyranose <=> 6-O-phosphonato-beta-D-fructofuranose  (cytosol)
   Genes: HFBJIN_01820

Genes: HFBJIN_01390, HFBJIN_01820